Ubiquinone and other terpenoid-quinone biosynthesis in Ligilactobacillus salivarius
Subsystem of Lactobacillus_salivarius (ChildrenGutMicrobialGEMs), a genome-scale metabolic model of Ligilactobacillus salivarius. It holds 11 reactions.

1. L-Tyrosine:2-oxoglutarate aminotransferase (rxn00527), EC 2.6.1.1
   2-Oxoglutarate + L-Tyrosine <=> L-Glutamate + p-hydroxyphenylpyruvate  (cyrosol)

2. rxn03397, EC 2.1.1.-
   S-Adenosyl-L-methionine + 2-Octaprenyl-6-methoxy-1,4-benzoquinone => H+ + S-Adenosyl-homocysteine + 2-Octaprenyl-3-methyl-6-methoxy-1,4-benzoquinone  (cyrosol)
   Genes: unknown gene

3. 2-Octaprenyl-3-methyl-6-methoxy-1,4-benzoquinone ,NADPH2:oxygen (rxn04139), EC 1.14.13.-
   NADPH + O2 + 2-Octaprenyl-3-methyl-6-methoxy-1,4-benzoquinone => H2O + NADP + 2-Octaprenyl-3-methyl-5-hydroxy-6-methoxy-1,4-benzoquinone  (cyrosol)
   Genes: unknown gene

4. 3-demethylubiquinone-9 3-o-methyltransferase (rxn11946), EC 2.1.1.64
   S-Adenosyl-L-methionine + 2-Octaprenyl-3-methyl-5-hydroxy-6-methoxy-1,4-benzoquinone => S-Adenosyl-homocysteine + Ubiquinone-8  (cyrosol)
   Genes: unknown gene

5. Chorismate hydroxymutase (rxn01258), EC 5.4.4.2
   Chorismate => Isochorismate  (cyrosol)
   Genes: unknown gene

6. O-succinylbenzoate-CoA synthase (rxn02832), EC 4.2.1.-
   SHCHC => H2O + Succinylbenzoate  (cyrosol)
   Genes: unknown gene

7. O-Succinylbenzoate:CoA ligase (AMP-forming) (rxn02831), EC 6.2.1.26
   H+ + ATP + CoA + Succinylbenzoate => PPi + AMP + Succinylbenzoyl-CoA  (cyrosol)

8. rxn05024, EC 4.1.3.36
   H+ + Succinylbenzoyl-CoA => H2O + 1,4-Dihydroxy-2-naphthoyl-CoA  (cyrosol)

9. 2-octaprenyl-6-hydroxyphenol methylase (rxn03395), EC 2.1.1.222
   S-Adenosyl-L-methionine + 2-Octaprenyl-6-hydroxyphenol => H+ + S-Adenosyl-homocysteine + 2-Octaprenyl-6-methoxyphenol  (cyrosol)
   Genes: unknown gene

10. Hydroxybenzoate octaprenyltransferase (rxn03893), EC 2.5.1.-
   Farnesylfarnesylgeraniol + 4-Hydroxybenzoate => PPi + 3-Octaprenyl-4-hydroxybenzoate  (cyrosol)
   Genes: unknown gene

11. Octaprenyl-hydroxybenzoate decarboxylase (rxn03393), EC 4.1.1.-
   H+ + 3-Octaprenyl-4-hydroxybenzoate => CO2 + 2-Octaprenylphenol  (cyrosol)
   Genes: unknown gene